A KEGG organism pathway
Organism: Celerinatantimonas diazotrophica (Prokaryotes > Bacteria > other Gammaproteobacteria > Celerinatantimonas) (part 3 of 3)
Derived from the reference map by orthology, which does not show that the pathway is active here.

Further reactions
ADP <=> ATP. ATP + NDP <=> ADP + Nucleoside triphosphate (R00331, EC 2.7.4.6). Catalysed by nucleoside-diphosphate kinase: ndk (CEDIAZO_01236).
L-Glutamate 5-semialdehyde <=> L-Glutamyl 5-phosphate. L-Glutamate 5-semialdehyde + Orthophosphate + NADP+ <=> L-Glutamyl 5-phosphate + NADPH + H+ (R03313, EC 1.2.1.41). Catalysed by glutamate-5-semialdehyde dehydrogenase: proA_2 (CEDIAZO_02459).
N-Acetyl-L-glutamate 5-semialdehyde <=> N-Acetyl-L-glutamate 5-phosphate. N-Acetyl-L-glutamate 5-semialdehyde + Orthophosphate + NADP+ <=> N-Acetyl-L-glutamate 5-phosphate + NADPH + H+ (R03443, EC 1.2.1.38). Catalysed by N-acetyl-gamma-glutamyl-phosphate reductase: argC (CEDIAZO_03501).
S-Adenosylmethioninamine + Putrescine <=> Spermidine. S-Adenosylmethioninamine + Putrescine <=> 5'-Methylthioadenosine + Spermidine (R01920, EC 2.5.1.16). Catalysed by spermidine synthase: speE (CEDIAZO_03627).
sn-Glycerol 3-phosphate <=> Glycerone phosphate. sn-Glycerol 3-phosphate + NAD+ <=> Glycerone phosphate + NADH + H+ (R00842, EC 1.1.1.94). Catalysed by glycerol-3-phosphate dehydrogenase (NAD(P)+): gpsA (CEDIAZO_00633).
sn-Glycerol 3-phosphate <=> Glycerone phosphate. sn-Glycerol 3-phosphate + NADP+ <=> Glycerone phosphate + NADPH + H+ (R00844, EC 1.1.1.94). Catalysed by glycerol-3-phosphate dehydrogenase (NAD(P)+): gpsA.
sn-Glycerol 3-phosphate <=> Glycerone phosphate. sn-Glycerol 3-phosphate + FAD <=> Glycerone phosphate + FADH2 (R00848, EC 1.1.5.3). Catalysed by glycerol-3-phosphate dehydrogenase: glpD (CEDIAZO_03386).
sn-Glycerol 3-phosphate <=> 1-Acyl-sn-glycerol 3-phosphate. Acyl phosphate + sn-Glycerol 3-phosphate <=> 1-Acyl-sn-glycerol 3-phosphate + Orthophosphate (R12241, EC 2.3.1.275). Catalysed by acyl phosphate:glycerol-3-phosphate acyltransferase: plsY (CEDIAZO_03033).
D-Ribulose 5-phosphate <=> D-Xylulose 5-phosphate (R01529, EC 5.1.3.1). Catalysed by ribulose-phosphate 3-epimerase: lsrE (CEDIAZO_00816), rpe (CEDIAZO_03429).
2-Polyprenyl-6-methoxyphenol <=> 2-Polyprenyl-6-methoxy-1,4-benzoquinone. 2-Polyprenyl-6-methoxyphenol + Oxygen <=> 2-Polyprenyl-6-methoxy-1,4-benzoquinone + H2O (R08773, EC 1.14.13.-). Catalysed by 2-octaprenyl-6-methoxyphenol hydroxylase: ubiH.
2-Polyprenyl-6-methoxy-1,4-benzoquinone <=> 2-Polyprenyl-3-methyl-6-methoxy-1,4-benzoquinone. 2-Polyprenyl-6-methoxy-1,4-benzoquinone + S-Adenosyl-L-methionine <=> 2-Polyprenyl-3-methyl-6-methoxy-1,4-benzoquinone + S-Adenosyl-L-homocysteine (R08774). Catalysed by demethylmenaquinone methyltransferase / 2-methoxy-6-polyprenyl-1,4-benzoquinol methylase: ubiE.
2-Polyprenyl-3-methyl-6-methoxy-1,4-benzoquinone <=> 2-Polyprenyl-3-methyl-5-hydroxy-6-methoxy-1,4-benzoquinone. 2-Polyprenyl-3-methyl-6-methoxy-1,4-benzoquinone + Reduced acceptor + Oxygen <=> 2-Polyprenyl-3-methyl-5-hydroxy-6-methoxy-1,4-benzoquinone + Acceptor + H2O (R08775, EC 1.14.13.-). Catalysed by 3-demethoxyubiquinol 3-hydroxylase: ubiF.
D-Fructose 6-phosphate <=> D-Fructose 1,6-bisphosphate. ATP + D-Fructose 6-phosphate <=> ADP + D-Fructose 1,6-bisphosphate (R00756, EC 2.7.1.11). Catalysed by 6-phosphofructokinase 1: pfkA_1 (CEDIAZO_02149), pfkA_2 (CEDIAZO_02396).
D-Fructose 1,6-bisphosphate <=> Glycerone phosphate + D-Glyceraldehyde 3-phosphate (R01068, EC 4.1.2.13). Catalysed by fructose-bisphosphate aldolase, class I: fda (CEDIAZO_02207); fructose-bisphosphate aldolase, class II: fbaA_1 (CEDIAZO_00891), gatY (CEDIAZO_02125), fbaA_2 (CEDIAZO_02393).
D-Glyceraldehyde 3-phosphate <=> Glycerone phosphate (R01015, EC 5.3.1.1). Catalysed by triosephosphate isomerase (TIM): tpiA (CEDIAZO_01950).
D-Glyceraldehyde 3-phosphate <=> 3-Phospho-D-glyceroyl phosphate. D-Glyceraldehyde 3-phosphate + Orthophosphate + NAD+ <=> 3-Phospho-D-glyceroyl phosphate + NADH + H+ (R01061, EC 1.2.1.12). Catalysed by glyceraldehyde 3-phosphate dehydrogenase (phosphorylating): gapA (CEDIAZO_01396).
D-Glyceraldehyde 3-phosphate + D-Fructose 6-phosphate <=> D-Erythrose 4-phosphate + D-Xylulose 5-phosphate. D-Fructose 6-phosphate + D-Glyceraldehyde 3-phosphate <=> D-Erythrose 4-phosphate + D-Xylulose 5-phosphate (R01067, EC 2.2.1.1). Catalysed by transketolase: tktA (CEDIAZO_00889).
D-Glyceraldehyde 3-phosphate + Sedoheptulose 7-phosphate <=> D-Xylulose 5-phosphate + D-Ribose 5-phosphate. Sedoheptulose 7-phosphate + D-Glyceraldehyde 3-phosphate <=> D-Ribose 5-phosphate + D-Xylulose 5-phosphate (R01641, EC 2.2.1.1). Catalysed by transketolase: tktA.
D-Ribose 5-phosphate <=> 5-Phospho-alpha-D-ribose 1-diphosphate. ATP + D-Ribose 5-phosphate <=> AMP + 5-Phospho-alpha-D-ribose 1-diphosphate (R01049, EC 2.7.6.1). Catalysed by ribose-phosphate pyrophosphokinase: prs (CEDIAZO_01437).
D-Ribose 5-phosphate <=> D-Ribulose 5-phosphate (R01056, EC 5.3.1.6). Catalysed by ribose 5-phosphate isomerase A: rpiA (CEDIAZO_00894); ribose 5-phosphate isomerase B: CEDIAZO_01020.
D-Glyceraldehyde 3-phosphate + Sedoheptulose 7-phosphate <=> D-Erythrose 4-phosphate + D-Fructose 6-phosphate. Sedoheptulose 7-phosphate + D-Glyceraldehyde 3-phosphate <=> D-Erythrose 4-phosphate + D-Fructose 6-phosphate (R08575, EC 2.2.1.2). Catalysed by transaldolase: tal (CEDIAZO_01031).
D-Fructose 6-phosphate <=> D-Fructose 1,6-bisphosphate. D-Fructose 1,6-bisphosphate + H2O <=> D-Fructose 6-phosphate + Orthophosphate (R00762, EC 3.1.3.11). Catalysed by fructose-1,6-bisphosphatase II: glpX (CEDIAZO_00626); fructose-1,6-bisphosphatase I: fbp (CEDIAZO_01833).
2-Oxoadipate <=> Glutaryl-CoA. 2-Oxoadipate + CoA + NAD+ <=> Glutaryl-CoA + CO2 + NADH + H+ (R01933, EC 1.2.1.-). Catalysed by dihydrolipoyl dehydrogenase: lpdA; 2-oxoglutarate dehydrogenase E2 component (dihydrolipoamide succinyltransferase): sucB.
Indole <=> L-Tryptophan. L-Serine + Indole <=> L-Tryptophan + H2O (R00674, EC 4.2.1.20). Catalysed by tryptophan synthase alpha chain: trpA; tryptophan synthase beta chain: trpB.
S-Adenosyl-L-methionine <=> S-Adenosylmethioninamine. S-Adenosyl-L-methionine + H+ <=> S-Adenosylmethioninamine + CO2 (R00178, EC 4.1.1.50). Catalysed by S-adenosylmethionine decarboxylase: CEDIAZO_03629.
Urea <=> Urea-1-carboxylate. ATP + Urea + HCO3- <=> ADP + Orthophosphate + Urea-1-carboxylate (R00774, EC 6.3.4.6). Catalysed by urea/guanidine carboxylase: ddl (CEDIAZO_01576).
Urea-1-carboxylate <=> CO2. Urea-1-carboxylate + H2O <=> 2 CO2 + 2 Ammonia (R00005, EC 3.5.1.54). Catalysed by allophanate hydrolase: atzF (CEDIAZO_01575).
L-Arginine <=> Agmatine. L-Arginine <=> Agmatine + CO2 (R00566, EC 4.1.1.19). Catalysed by arginine decarboxylase: speA (CEDIAZO_03628).
Agmatine <=> Putrescine. Agmatine + H2O <=> Putrescine + Urea (R01157, EC 3.5.3.11). Catalysed by agmatinase: speB (CEDIAZO_03630).
Propanoyl-CoA <=> (S)-Methylmalonyl-CoA. ATP + Propanoyl-CoA + HCO3- <=> ADP + Orthophosphate + (S)-Methylmalonyl-CoA (R01859, EC 6.4.1.3). Catalysed by acetyl-CoA/propionyl-CoA/long-chain acyl-CoA carboxylase, biotin carboxylase, biotin carboxyl carrier protein: carB_1.
Prephenate <=> 3-(4-Hydroxyphenyl)pyruvate. Prephenate + NAD+ <=> 3-(4-Hydroxyphenyl)pyruvate + CO2 + NADH + H+ (R01728, EC 1.3.1.12). Catalysed by chorismate mutase / prephenate dehydrogenase: tyrA.
Demethylphosphinothricin <=> N-Acetyldemethylphosphinothricin. Demethylphosphinothricin + Acetyl-CoA <=> N-Acetyldemethylphosphinothricin + CoA (R08871, EC 2.3.1.183). Catalysed by phosphinothricin acetyltransferase: bar_1 (CEDIAZO_01076).
N-Acetylphosphinothricin <=> L-Phosphinothricin. Acetyl-CoA + L-Phosphinothricin <=> CoA + N-Acetylphosphinothricin (R08938, EC 2.3.1.183). Catalysed by phosphinothricin acetyltransferase: bar_1.
Isocitrate <=> 2-Oxoglutarate. Isocitrate + NAD+ <=> 2-Oxoglutarate + CO2 + NADH + H+ (R00709, EC 1.1.1.41). Catalysed by isocitrate dehydrogenase (NAD+): icd (CEDIAZO_01177).
(S)-Malate <=> Oxaloacetate. (S)-Malate + Quinone <=> Oxaloacetate + Hydroquinone (R00361, EC 1.1.5.4). Catalysed by malate dehydrogenase (quinone): mqo (CEDIAZO_03643).
(S)-Malate <=> Fumarate. (S)-Malate <=> Fumarate + H2O (R01082, EC 4.2.1.2). Catalysed by fumarate hydratase, class I: fumB (CEDIAZO_01679).
D-Glucose 1-phosphate <=> alpha-D-Glucose 6-phosphate (R00959, EC 5.4.2.2). Catalysed by phosphoglucomutase: pgm (CEDIAZO_01650).
alpha-D-Glucose 6-phosphate <=> beta-D-Glucose 6-phosphate (R02739, EC 5.1.3.15, 5.3.1.9). Catalysed by glucose-6-phosphate 1-epimerase: yeaD (CEDIAZO_01395); glucose-6-phosphate isomerase: pgi (CEDIAZO_00232).
beta-D-Glucose 6-phosphate <=> D-Glucono-1,5-lactone 6-phosphate. beta-D-Glucose 6-phosphate + NADP+ <=> D-Glucono-1,5-lactone 6-phosphate + NADPH + H+ (R02736, EC 1.1.1.363, 1.1.1.49). Catalysed by glucose-6-phosphate 1-dehydrogenase: zwf (CEDIAZO_00991).
D-Glucono-1,5-lactone 6-phosphate <=> 6-Phospho-D-gluconate. D-Glucono-1,5-lactone 6-phosphate + H2O <=> 6-Phospho-D-gluconate (R02035, EC 3.1.1.31). Catalysed by 6-phosphogluconolactonase: pgl (CEDIAZO_00990).
6-Phospho-D-gluconate <=> D-Ribulose 5-phosphate. 6-Phospho-D-gluconate + NADP+ <=> D-Ribulose 5-phosphate + CO2 + NADPH + H+ (R01528, EC 1.1.1.44). Catalysed by 6-phosphogluconate dehydrogenase: gnd (CEDIAZO_00989).
6-Phospho-D-gluconate <=> D-Ribulose 5-phosphate. 6-Phospho-D-gluconate + NAD+ <=> D-Ribulose 5-phosphate + CO2 + NADH + H+ (R10221, EC 1.1.1.343). Catalysed by 6-phosphogluconate dehydrogenase: gnd.
beta-D-Glucose 6-phosphate <=> D-Glucono-1,5-lactone 6-phosphate. beta-D-Glucose 6-phosphate + NAD+ <=> D-Glucono-1,5-lactone 6-phosphate + NADH + H+ (R10907, EC 1.1.1.363). Catalysed by glucose-6-phosphate 1-dehydrogenase: zwf.
alpha-D-Glucose 6-phosphate <=> beta-D-Fructose 6-phosphate (R02740, EC 5.3.1.9). Catalysed by glucose-6-phosphate isomerase: pgi.
alpha-D-Glucose 6-phosphate <=> D-Fructose 6-phosphate (R13199, EC 5.3.1.9). Catalysed by glucose-6-phosphate isomerase: pgi.
D-Glucose 1-phosphate <=> D-Glucose 6-phosphate (R08639, EC 5.4.2.2). Catalysed by phosphoglucomutase: pgm.
D-Glucose 6-phosphate <=> D-Glucose. ATP + D-Glucose <=> ADP + D-Glucose 6-phosphate (R00299, EC 2.7.1.2). Catalysed by glucokinase: glk (CEDIAZO_01683).
D-Gluconic acid <=> 6-Phospho-D-gluconate. ATP + D-Gluconic acid <=> ADP + 6-Phospho-D-gluconate (R01737, EC 2.7.1.12). Catalysed by gluconokinase: gntK_1 (CEDIAZO_00504), gntK_2 (CEDIAZO_02806).
D-Glucose 6-phosphate <=> D-Fructose 6-phosphate (R00771, EC 5.3.1.9). Catalysed by glucose-6-phosphate isomerase: pgi.
1D-myo-Inositol 3-phosphate <=> myo-Inositol. 1D-myo-Inositol 3-phosphate + H2O <=> myo-Inositol + Orthophosphate (R01187, EC 3.1.3.25). Catalysed by myo-inositol-1(or 4)-monophosphatase: cysQ_1 (CEDIAZO_01007), suhB (CEDIAZO_01225).
myo-Inositol <=> 2,4,6/3,5-Pentahydroxycyclohexanone. myo-Inositol + NAD+ <=> 2,4,6/3,5-Pentahydroxycyclohexanone + NADH + H+ (R01183, EC 1.1.1.18). Catalysed by myo-inositol 2-dehydrogenase / D-chiro-inositol 1-dehydrogenase: iolG (CEDIAZO_01476).
Starch <=> D-Glucose 1-phosphate. Starch + Orthophosphate <=> Amylose + D-Glucose 1-phosphate (R02111, EC 2.4.1.1). Catalysed by glycogen phosphorylase: malP_1 (CEDIAZO_01651), malP_2 (CEDIAZO_03212); 4-alpha-glucanotransferase: malQ_1 (CEDIAZO_01397), malQ_2 (CEDIAZO_03213).
alpha,alpha-Trehalose <=> D-Glucose. alpha,alpha-Trehalose + H2O <=> 2 D-Glucose (R00010, EC 3.2.1.28). Catalysed by alpha,alpha-trehalase: treA (CEDIAZO_03346).
L-Homoserine <=> O-Succinyl-L-homoserine. Succinyl-CoA + L-Homoserine <=> CoA + O-Succinyl-L-homoserine (R01777, EC 2.3.1.46). Catalysed by homoserine O-succinyltransferase/O-acetyltransferase: metAS (CEDIAZO_00674).
O-Succinyl-L-homoserine <=> Succinate + L-Cystathionine. O-Succinyl-L-homoserine + L-Cysteine <=> L-Cystathionine + Succinate (R03260, EC 2.5.1.48). Catalysed by cystathionine gamma-synthase: metB (CEDIAZO_00643).
Succinate <=> Succinyl-CoA. ATP + Succinate + CoA <=> ADP + Orthophosphate + Succinyl-CoA (R00405, EC 6.2.1.5). Catalysed by succinyl-CoA synthetase alpha subunit: sucD (CEDIAZO_01792); succinyl-CoA synthetase beta subunit: sucC (CEDIAZO_01791).
Succinate <=> Fumarate. Quinone + Succinate <=> Hydroquinone + Fumarate (R02164, EC 1.3.5.1). Catalysed by succinate dehydrogenase flavoprotein subunit: sdhA (CEDIAZO_01787); succinate dehydrogenase iron-sulfur subunit: sdhB (CEDIAZO_01788); succinate dehydrogenase cytochrome b subunit: sdhC (CEDIAZO_01785); succinate dehydrogenase membrane anchor subunit: sdhD (CEDIAZO_01786); succinate dehydrogenase flavoprotein subunit: frdA (CEDIAZO_03192); succinate dehydrogenase iron-sulfur subunit: frdB (CEDIAZO_03193); succinate dehydrogenase subunit C: frdC (CEDIAZO_03194); succinate dehydrogenase subunit D: frdD (CEDIAZO_03195).
L-Threonine <=> Glycine. L-Threonine <=> Glycine + Acetaldehyde (R00751, EC 4.1.2.48). Catalysed by threonine aldolase: ltaE (CEDIAZO_01149).
L-Threonine <=> 2-Oxobutanoate. L-Threonine <=> 2-Oxobutanoate + Ammonia (R00996, EC 4.3.1.19). Catalysed by threonine dehydratase: tdcB, ilvA.
Fe-coproporphyrin III <=> Coproporphyrin III. Fe-coproporphyrin III + 2 H+ <=> Coproporphyrin III + Fe2+ (R11329, EC 4.99.1.9). Catalysed by protoporphyrin/coproporphyrin ferrochelatase: hemH.
Aminofructose 6-phosphate <=> Iminoerythrose 4-phosphate. Aminofructose 6-phosphate + D-Ribose 5-phosphate <=> Iminoerythrose 4-phosphate + Sedoheptulose 7-phosphate (R06590, EC 2.2.1.1). Catalysed by transketolase: tktA.
AMP <=> ADP. ATP + AMP <=> 2 ADP (R00127, EC 2.7.4.3). Catalysed by adenylate kinase: adk (CEDIAZO_01614).
IMP <=> 1-(5'-Phosphoribosyl)-5-formamido-4-imidazolecarboxamide. IMP + H2O <=> 1-(5'-Phosphoribosyl)-5-formamido-4-imidazolecarboxamide (R01127, EC 3.5.4.10). Catalysed by phosphoribosylaminoimidazolecarboxamide formyltransferase / IMP cyclohydrolase: purH (CEDIAZO_03280).
IMP <=> Xanthosine 5'-phosphate. IMP + NAD+ + H2O <=> Xanthosine 5'-phosphate + NADH + H+ (R01130, EC 1.1.1.205). Catalysed by IMP dehydrogenase: guaB (CEDIAZO_02639).
Xanthosine 5'-phosphate <=> Xanthine. Xanthosine 5'-phosphate + Diphosphate <=> Xanthine + 5-Phospho-alpha-D-ribose 1-diphosphate (R02142, EC 2.4.2.22, 2.4.2.8). Catalysed by hypoxanthine phosphoribosyltransferase: hpt_1 (CEDIAZO_00790), hpt_2 (CEDIAZO_01089); xanthine phosphoribosyltransferase: gpt (CEDIAZO_02463).
Xanthosine 5'-phosphate <=> Xanthosine. Xanthosine 5'-phosphate + H2O <=> Xanthosine + Orthophosphate (R02719, EC 3.1.3.5). Catalysed by 5'/3'-nucleotidase: surE (CEDIAZO_01113).
Xanthosine <=> Xanthine. Xanthosine + Orthophosphate <=> Xanthine + alpha-D-Ribose 1-phosphate (R02297, EC 2.4.2.1). Catalysed by purine-nucleoside phosphorylase: deoD (CEDIAZO_01035), deoD3 (CEDIAZO_03020).
L-Asparagine <=> L-Aspartate. L-Asparagine + H2O <=> L-Aspartate + Ammonia (R00485, EC 3.5.1.1). Catalysed by L-asparaginase: ansA (CEDIAZO_01404); L-asparaginase / beta-aspartyl-peptidase: iaaA (CEDIAZO_00308).
Sulfate <=> Adenylyl sulfate. ATP + Sulfate <=> Diphosphate + Adenylyl sulfate (R00529, EC 2.7.7.4). Catalysed by sulfate adenylyltransferase subunit 1: cysN (CEDIAZO_01337); sulfate adenylyltransferase subunit 2: cysD (CEDIAZO_01336).
L-Asparagine <=> L-Aspartate. ATP + L-Aspartate + L-Glutamine + H2O <=> AMP + Diphosphate + L-Asparagine + L-Glutamate (R00578, EC 6.3.5.4). Catalysed by asparagine synthase (glutamine-hydrolysing): asnB (CEDIAZO_01707).
N-Acetylornithine <=> L-Ornithine. N-Acetylornithine + H2O <=> Acetate + L-Ornithine (R00669, EC 3.5.1.16). Catalysed by acetylornithine deacetylase: argE (CEDIAZO_02409).
(S)-Lactate <=> Pyruvate. (S)-Lactate + NAD+ <=> Pyruvate + NADH + H+ (R00703, EC 1.1.1.27). Catalysed by L-lactate dehydrogenase: CEDIAZO_03316.
Ethanol <=> Acetaldehyde. Ethanol + NAD+ <=> Acetaldehyde + NADH + H+ (R00754, EC 1.1.1.1). Catalysed by S-(hydroxymethyl)glutathione dehydrogenase / alcohol dehydrogenase: frmA (CEDIAZO_00739); acetaldehyde dehydrogenase / alcohol dehydrogenase: adhE (CEDIAZO_02335); alcohol dehydrogenase: adhB (CEDIAZO_00532).
5-Phosphoribosylamine <=> 5-Phospho-alpha-D-ribose 1-diphosphate. 5-Phosphoribosylamine + Diphosphate + L-Glutamate <=> L-Glutamine + 5-Phospho-alpha-D-ribose 1-diphosphate + H2O (R01072, EC 2.4.2.14). Catalysed by amidophosphoribosyltransferase: purF (CEDIAZO_02074).
L-Leucine <=> 4-Methyl-2-oxopentanoate. L-Leucine + 2-Oxoglutarate <=> 4-Methyl-2-oxopentanoate + L-Glutamate (R01090, EC 2.6.1.42). Catalysed by branched-chain amino acid aminotransferase: ilvE.
Butanoyl-CoA <=> Crotonoyl-CoA. Butanoyl-CoA + NAD+ <=> Crotonoyl-CoA + NADH + H+ (R01171, EC 1.3.1.44). Catalysed by enoyl-[acyl-carrier protein] reductase / trans-2-enoyl-CoA reductase (NAD+): fabV (CEDIAZO_02173).
alpha-D-Glucose <=> beta-D-Glucose (R01602, EC 5.1.3.3). Catalysed by aldose 1-epimerase: galM (CEDIAZO_02185).
beta-D-Glucose <=> beta-D-Glucose 6-phosphate. ATP + beta-D-Glucose <=> ADP + beta-D-Glucose 6-phosphate (R01600, EC 2.7.1.2). Catalysed by glucokinase: glk.
Apo-[acyl-carrier protein] <=> Acyl-carrier protein. CoA + Apo-[acyl-carrier protein] <=> Adenosine 3',5'-bisphosphate + Acyl-carrier protein (R01625, EC 2.7.8.7). Catalysed by holo-[acyl-carrier protein] synthase: acpS (CEDIAZO_01058).
alpha-D-Glucose <=> alpha-D-Glucose 6-phosphate. ATP + alpha-D-Glucose <=> ADP + alpha-D-Glucose 6-phosphate (R01786, EC 2.7.1.2). Catalysed by glucokinase: glk.
N-Acetylornithine <=> N-Acetyl-L-glutamate 5-semialdehyde. N-Acetylornithine + 2-Oxoglutarate <=> N-Acetyl-L-glutamate 5-semialdehyde + L-Glutamate (R02283, EC 2.6.1.11). Catalysed by acetylornithine/N-succinyldiaminopimelate aminotransferase: argD (CEDIAZO_03426).
Bilirubin beta-diglucuronide <=> D-Urobilinogen. Bilirubin beta-diglucuronide + 2 H2O + 3 Reduced acceptor <=> D-Urobilinogen + 2 D-Glucuronate + 3 Acceptor (R04979, EC 3.2.1.31). Catalysed by beta-glucuronidase: uidA (CEDIAZO_00484).
(R,R)-Butane-2,3-diol <=> (R)-Acetoin. (R,R)-Butane-2,3-diol + NAD+ <=> (R)-Acetoin + NADH + H+ (R02946, EC 1.1.1.4). Catalysed by meso-butanediol dehydrogenase / (S,S)-butanediol dehydrogenase / diacetyl reductase: budC.
(S,S)-Butane-2,3-diol <=> (S)-Acetoin. (S,S)-Butane-2,3-diol + NAD+ <=> (S)-Acetoin + NADH + H+ (R03707, EC 1.1.1.76). Catalysed by meso-butanediol dehydrogenase / (S,S)-butanediol dehydrogenase / diacetyl reductase: budC.
5-Phosphoribosylamine <=> 5'-Phosphoribosylglycinamide. ATP + 5-Phosphoribosylamine + Glycine <=> ADP + Orthophosphate + 5'-Phosphoribosylglycinamide (R04144, EC 6.3.4.13). Catalysed by phosphoribosylamine---glycine ligase: purD (CEDIAZO_03281).
5'-Phosphoribosylglycinamide <=> 5'-Phosphoribosyl-N-formylglycinamide. 10-Formyltetrahydrofolate + 5'-Phosphoribosylglycinamide <=> Tetrahydrofolate + 5'-Phosphoribosyl-N-formylglycinamide (R04325, EC 2.1.2.2). Catalysed by phosphoribosylglycinamide formyltransferase 1: purN (CEDIAZO_02526).
5'-Phosphoribosyl-N-formylglycinamide <=> 2-(Formamido)-N1-(5'-phosphoribosyl)acetamidine. ATP + 5'-Phosphoribosyl-N-formylglycinamide + L-Glutamine + H2O <=> ADP + Orthophosphate + 2-(Formamido)-N1-(5'-phosphoribosyl)acetamidine + L-Glutamate (R04463, EC 6.3.5.3). Catalysed by phosphoribosylformylglycinamidine synthase: purL (CEDIAZO_02551).
2-(Formamido)-N1-(5'-phosphoribosyl)acetamidine <=> Aminoimidazole ribotide. ATP + 2-(Formamido)-N1-(5'-phosphoribosyl)acetamidine <=> ADP + Orthophosphate + Aminoimidazole ribotide (R04208, EC 6.3.3.1). Catalysed by phosphoribosylformylglycinamidine cyclo-ligase: purM (CEDIAZO_02525).
Aminoimidazole ribotide <=> 5-Carboxyamino-1-(5-phospho-D-ribosyl)imidazole. ATP + Aminoimidazole ribotide + HCO3- <=> ADP + Orthophosphate + 5-Carboxyamino-1-(5-phospho-D-ribosyl)imidazole (R07404, EC 6.3.4.18). Catalysed by 5-(carboxyamino)imidazole ribonucleotide synthase: purK (CEDIAZO_00432).
5-Carboxyamino-1-(5-phospho-D-ribosyl)imidazole <=> 1-(5-Phospho-D-ribosyl)-5-amino-4-imidazolecarboxylate (R07405, EC 5.4.99.18). Catalysed by 5-(carboxyamino)imidazole ribonucleotide mutase: purE (CEDIAZO_00433).
1-(5-Phospho-D-ribosyl)-5-amino-4-imidazolecarboxylate <=> 1-(5'-Phosphoribosyl)-5-amino-4-(N-succinocarboxamide)-imidazole. ATP + 1-(5-Phospho-D-ribosyl)-5-amino-4-imidazolecarboxylate + L-Aspartate <=> ADP + Orthophosphate + 1-(5'-Phosphoribosyl)-5-amino-4-(N-succinocarboxamide)-imidazole (R04591, EC 6.3.2.6). Catalysed by phosphoribosylaminoimidazole-succinocarboxamide synthase: purC (CEDIAZO_01731).
1-(5'-Phosphoribosyl)-5-amino-4-(N-succinocarboxamide)-imidazole <=> 1-(5'-Phosphoribosyl)-5-amino-4-imidazolecarboxamide. 1-(5'-Phosphoribosyl)-5-amino-4-(N-succinocarboxamide)-imidazole <=> Fumarate + 1-(5'-Phosphoribosyl)-5-amino-4-imidazolecarboxamide (R04559, EC 4.3.2.2). Catalysed by adenylosuccinate lyase: purB (CEDIAZO_01711).
1-(5'-Phosphoribosyl)-5-amino-4-imidazolecarboxamide <=> 1-(5'-Phosphoribosyl)-5-formamido-4-imidazolecarboxamide. 10-Formyltetrahydrofolate + 1-(5'-Phosphoribosyl)-5-amino-4-imidazolecarboxamide <=> Tetrahydrofolate + 1-(5'-Phosphoribosyl)-5-formamido-4-imidazolecarboxamide (R04560, EC 2.1.2.3). Catalysed by phosphoribosylaminoimidazolecarboxamide formyltransferase / IMP cyclohydrolase: purH.
5'-Phosphoribosylglycinamide <=> 5'-Phosphoribosyl-N-formylglycinamide. Formate + ATP + 5'-Phosphoribosylglycinamide <=> ADP + Orthophosphate + 5'-Phosphoribosyl-N-formylglycinamide (R06974, EC 6.3.1.21). Catalysed by phosphoribosylglycinamide formyltransferase 2: purT (CEDIAZO_01837).
2-Octaprenyl-6-methoxy-1,4-benzoquinone <=> 2-Octaprenyl-3-methyl-6-methoxy-1,4-benzoquinone. 2-Octaprenyl-6-methoxy-1,4-benzoquinone + S-Adenosyl-L-methionine <=> 2-Octaprenyl-3-methyl-6-methoxy-1,4-benzoquinone + S-Adenosyl-L-homocysteine (R04990). Catalysed by demethylmenaquinone methyltransferase / 2-methoxy-6-polyprenyl-1,4-benzoquinol methylase: ubiE.
2-Octaprenyl-3-methyl-5-hydroxy-6-methoxy-1,4-benzoquinone <=> Ubiquinone-8. 2-Octaprenyl-3-methyl-5-hydroxy-6-methoxy-1,4-benzoquinone + S-Adenosyl-L-methionine <=> Ubiquinone-8 + S-Adenosyl-L-homocysteine (R05614, EC 2.1.1.64). Catalysed by 2-polyprenyl-6-hydroxyphenyl methylase / 3-demethylubiquinone-9 3-methyltransferase: ubiG.
meso-2,3-Butanediol <=> (R)-Acetoin. meso-2,3-Butanediol + NAD+ <=> (R)-Acetoin + NADH + H+ (R10505, EC 1.1.1.-). Catalysed by meso-butanediol dehydrogenase / (S,S)-butanediol dehydrogenase / diacetyl reductase: budC.
Very-long-chain acyl-CoA <=> Very-long-chain alpha-carboxyacyl-CoA. ATP + Very-long-chain acyl-CoA + HCO3- <=> ADP + Orthophosphate + Very-long-chain alpha-carboxyacyl-CoA (R13256, EC 6.4.1.-). Catalysed by acetyl-CoA/propionyl-CoA/long-chain acyl-CoA carboxylase, biotin carboxylase, biotin carboxyl carrier protein: carB_1.
Links Sinigrin and Sinigrin-6-phosphate. Sinigrin + Protein N(pi)-phospho-L-histidine <=> Sinigrin-6-phosphate + Protein histidine (R13791, EC 2.7.1.-). Catalysed by beta-glucoside PTS system EIICBA component: bglF_1 (CEDIAZO_00383), bglF_2 (CEDIAZO_00384), bglF_3 (CEDIAZO_01594), bglF_4 (CEDIAZO_03599).
UDP-glucose <=> D-Glucose 1-phosphate. UTP + D-Glucose 1-phosphate <=> Diphosphate + UDP-glucose (R00289, EC 2.7.7.9). Catalysed by UTP--glucose-1-phosphate uridylyltransferase: gtaB (CEDIAZO_01517).
D-Fructose <=> D-Fructose 6-phosphate. ATP + D-Fructose <=> ADP + D-Fructose 6-phosphate (R00760, EC 2.7.1.4). Catalysed by fructokinase: scrK (CEDIAZO_01963).
Sucrose <=> D-Fructose. Sucrose + H2O <=> D-Fructose + D-Glucose (R00801, EC 3.2.1.20, 3.2.1.26). Catalysed by alpha-glucosidase: CEDIAZO_02867; beta-fructofuranosidase: scrB (CEDIAZO_01964).
UDP-glucose <=> alpha,alpha'-Trehalose 6-phosphate. UDP-glucose + alpha-D-Glucose 6-phosphate <=> UDP + alpha,alpha'-Trehalose 6-phosphate (R02737, EC 2.4.1.15). Catalysed by trehalose 6-phosphate synthase: otsA (CEDIAZO_01814).
alpha,alpha'-Trehalose 6-phosphate <=> alpha,alpha-Trehalose. alpha,alpha'-Trehalose 6-phosphate + H2O <=> alpha,alpha-Trehalose + Orthophosphate (R02778, EC 3.1.3.12). Catalysed by trehalose 6-phosphate phosphatase: otsB (CEDIAZO_01816).
Enzyme N6-(dihydrolipoyl)lysine + NAD+ <=> Enzyme N6-(lipoyl)lysine + NADH + H+ (R07618, EC 1.8.1.4). Catalysed by dihydrolipoyl dehydrogenase: lpdA.
Sinigrin-6-phosphate + H2O <=> Allyl isothiocyanate + Sulfate + D-Glucose 6-phosphate (R13792, EC 3.2.1.86). Catalysed by 6-phospho-beta-glucosidase: bglB (CEDIAZO_00385), bglA (CEDIAZO_01593), gmuD (CEDIAZO_02843), bglH (CEDIAZO_03600).

Other genes on the map
glpE (CEDIAZO_00586): Thiosulfate sulfurtransferase GlpE [K02439; EC 2.8.1.1]
plsX (CEDIAZO_01900): Phosphate acyltransferase [K03621; EC 2.3.1.274]
ubiJ_2 (CEDIAZO_01449): Ubiquinone biosynthesis accessory factor UbiJ [K24843]

The pathway described above: Biosynthesis of secondary metabolites - Celerinatantimonas diazotrophica
KEGG pathway cdiz01110

Modules complete in this genome
Valine/isoleucine biosynthesis, pyruvate => valine / 2-oxobutanoate => isoleucine (M00019)
Cysteine biosynthesis, serine => cysteine (M00021)
Shikimate pathway, phosphoenolpyruvate + erythrose-4P => chorismate (M00022)
Tryptophan biosynthesis, chorismate => tryptophan (M00023)
Phenylalanine biosynthesis, chorismate => phenylpyruvate => phenylalanine (M00024)
Riboflavin biosynthesis, plants and bacteria, GTP => riboflavin/FMN/FAD (M00125)
C10-C20 isoprenoid biosynthesis, bacteria (M00364)
Histidine biosynthesis, PRPP => histidine (M00026)
Menaquinone biosynthesis, chorismate (+ polyprenyl-PP) => menaquinol (M00116)
Ubiquinone biosynthesis, prokaryotes, chorismate (+ polyprenyl-PP) => ubiquinol (M00117)
Pantothenate biosynthesis, valine/L-aspartate => pantothenate (M00119)
Threonine biosynthesis, aspartate => homoserine => threonine (M00018)
Heme biosynthesis, plants and bacteria, glutamate => heme (M00121)
C5 isoprenoid biosynthesis, non-mevalonate pathway (M00096)
Leucine biosynthesis, 2-oxoisovalerate => 2-oxoisocaproate (M00432)
Siroheme biosynthesis, glutamyl-tRNA => siroheme (M00846)
dTDP-L-Rha biosynthesis, Glc-1P => dTDP-L-Rha (M00793)
Ubiquinone biosynthesis, O2-independent, prokaryotes, chorismate (+ polyprenyl-PP) => ubiquinol (M00989)
